Taurine and hypotaurine metabolism in Fusobacterium nucleatum subsp. nucleatum ATCC 23726
Subsystem of 525283.9 (emmamglass/PATHGENN), a genome-scale metabolic model of Fusobacterium nucleatum subsp. nucleatum ATCC 23726. It holds 3 reactions and 5 genes.
The model file names no subsystems; reactions are grouped by the subsystem or pathway that their identifiers have in BiGG, VMH, KEGG or MetaCyc, so a group may be only a fragment of its pathway.
Identifiers like fnu:FN0941 are KEGG genes, often of other species, which seem to stand in for this genome's matching genes.

1. (5-L-Glutamyl)-Peptide:Taurine 5-Glutamyltransferase, EC 2.3.2.2
   Taurine + (5-L-Glutamyl)-peptide <=> 5-Glutamyl-taurine + Peptide  (cytosol)
   Genes: fnu:FN0941 or fnu:FN0876

2. Acetate Kinase (Ec:2.7.2.1), EC 2.7.2.15
   ATP + Acetate <=> Acetylphosphate + ADP  (cytosol)
   Genes: fnu:FN1171

3. Acetyl-Coa:Phosphate Acetyltransferase, EC 2.3.1.8
   Phosphate + Acetyl-CoA <=> CoA + Acetylphosphate  (cytosol)
   Genes: rtg:NCTC13098_06494 or fnu:FN1172